Sphingolipid metabolism in Escherichia coli KTE136
Subsystem of AGORA2 Escherichia coli KTE136, a genome-scale metabolic model of Escherichia coli KTE136, version 2.01. It holds 13 reactions and 7 genes.

1. N-Acetyl-D-galactosaminyl-(N-acetylneuraminyl)-D-galactosyl-D-glucosylceramide Hydrolase (AGAGGCERH)
   N-Acetyl-D-galactosaminyl-1,4-beta-N-acetylneuraminyl-2,3-alpha-D- galactosyl-1,4-beta-D-glucosylceramide + H2O <=> N-acetylneuraminate + GA2  (cytosol)
   Genes: WP_000871512.1

2. (N-Acetylneuraminyl)-D-galactosyl-D-glucosylceramide hydrolase (DGALGCH)
   beta-D-Galactosyl-1,4-beta-D-glucosylceramide + N-acetylneuraminate <=> alpha-N-acetylneuraminosyl-(2->3)-beta-D-galactosyl-(1->4)-beta-D-glucosylceramide(1-) + H2O  (cytosol)
   Genes: WP_000871512.1

3. beta-D-Galactosyl-1,4-beta-D-glucosylceramide galactohydrolase (BGBGCGH)
   beta-D-Galactosyl-1,4-beta-D-glucosylceramide + H2O <=> D-Galactose + D-glucosyl-N-acylsphingosine  (cytosol)
   Genes: A1YO_RS17980

4. beta-D-Galactosyl-1,4-beta-D-glucosylceramide galactohydrolase (BGSLGCGH)
   beta-D-Galactosyl-1,4-beta-D-glucosylceramide + H2O <=> beta D-Galactose + D-glucosyl-N-acylsphingosine  (cytosol)
   Genes: A1YO_RS17980

5. Phosphatidate Phosphatase (HMR_0767), EC 3.1.3.4
   ceramide 1-phosphate(2-) + H2O => N-acylsphingosine + phosphate  (cytosol)
   Genes: WP_001299673.1

6. Sphingomyelin Synthase (Homo Sapiens) (SMS)
   N-acylsphingosine + Phosphatidylcholine => diglyceride + sphingomyelin betaine  (cytosol)
   Genes: WP_000461661.1

7. Sphingomyelin Phosphodiesterase (HMR_0795), EC 3.1.4.12
   H2O + sphingomyelin betaine => choline phosphate(1-) + N-acylsphingosine + H+  (cytosol)
   Genes: A1YO_RS20545

8. S-Adenosyl-L-Methionine:Phosphodimethylethanolamine N-Methyltransferase (r0789), EC 2.1.1.103
   Phosphodimethylethanolamine + S-Adenosyl-L-methionine <=> S-Adenosyl-L-homocysteine + choline phosphate(1-)  (cytosol)
   Genes: WP_000139038.1

9. S-Adenosyl-L-Methionine:Methylethanolamine Phosphate N-Methyltransferase (r0788), EC 2.1.1.103
   N-methylethanolaminium phosphate(1-) + S-Adenosyl-L-methionine <=> Phosphodimethylethanolamine + S-Adenosyl-L-homocysteine + 2 H+  (cytosol)
   Genes: WP_000139038.1

10. Phosphatidate Phosphatase (HMR_0775), EC 3.1.3.4
   H2O + sphingosine 1-phosphate(1-) => phosphate + sphingosine(1+)  (cytosol)
   Genes: WP_001299673.1

11. Sialidase, Cytosol (Neu2) (NEU21)
   N-acetylneuraminosyl-D-galactosyl-N-acetyl-D-galactosaminyl-(N-acetylneuraminosyl)-D-galactosyl-D-glucosylceramide dianion + H2O => N-acetylneuraminate + ganglioside GM1  (cytosol)
   Genes: WP_000871512.1

12. Serine C-Palmitoyltransferase (SERPT), EC 2.3.1.50
   H+ + Palmitoyl-CoA (n-C16:0CoA) + L-serine => (2S)-1-hydroxy-3-oxooctadecan-2-aminium + CO2 + CoA  (cytosol)
   Genes: WP_000184827.1

13. 3-Sn-Phosphatidate Phosphohydrolase Sphingolipid Metabolism (r0787), EC 3.1.3.4
   H2O + (2S,3R)-2-azaniumyl-3-hydroxyoctadecyl phosphate => phosphate + sphinganine(1+)  (cytosol)
   Genes: WP_001299673.1